2-Oxocarboxylic acid metabolism - Rattus norvegicus (rat)
KEGG pathway rno01210
Organism: Rattus norvegicus (rat) (Eukaryotes > Animals > Mammals > Rodents)
Derived from the reference map by orthology, which does not show that the pathway is active here.
Class: Pathway map

2-Oxocarboxylic acids, also called 2-oxo acids and alpha-keto acids, are the most elementary set of metabolites that includes pyruvate (2-oxopropanoate), 2-oxobutanoate, oxaloacetate (2-oxosuccinate) and 2-oxoglutarate. This diagram illustrates the architecture of chain extension and modification reaction modules for 2-oxocarboxylic acids. The chain extension module RM001 is a tricarboxylic pathway where acetyl-CoA derived carbon is used to extend the chain length by one. The chain modification modules RM002 (including RM032) and RM033, together with a reductive amination step (RC00006 or RC00036), generate basic and branched-chain amino acids, respectively. The modification module RM030 is used in the biosynthesis of glucosinolates, a class of plant secondary metabolites, for conversion to oxime followed by addition of thio-glucose moiety. Furthermore, the chain extension from 2-oxoadipate to 2-oxosuberate is followed by coenzyme B biosynthesis in methonogenic archaea.

Citrate cycle, first carbon oxidation, oxaloacetate => 2-oxoglutarate (module M00010, complete in this genome)
Step 1: Oxaloacetate + Acetyl-CoA => Citrate. Citrate + CoA <=> Acetyl-CoA + H2O + Oxaloacetate (R00351, EC 2.3.3.1). Catalysed by citrate synthase: Cs-ps1 (120093130), Cs (170587).
Step 2: Citrate => Isocitrate. Citrate <=> cis-Aconitate + H2O (R01325, EC 4.2.1.3). Catalysed by aconitate hydratase: Aco1 (50655), Aco2 (79250). Then: Isocitrate <=> cis-Aconitate + H2O (R01900, EC 4.2.1.3). Catalysed by aconitate hydratase: Aco1, Aco2. Alternatively: Citrate <=> Isocitrate (R01324, EC 4.2.1.3). Catalysed by aconitate hydratase: Aco1, Aco2.
Step 3: Isocitrate => 2-Oxoglutarate. Isocitrate + NADP+ <=> Oxalosuccinate + NADPH + H+ (R01899, EC 1.1.1.42). Catalysed by isocitrate dehydrogenase: Idh1 (24479), Idh2 (361596). Then: Oxalosuccinate <=> 2-Oxoglutarate + CO2 (R00268, EC 1.1.1.42). Catalysed by isocitrate dehydrogenase: Idh1, Idh2. Alternatively: Isocitrate + NADP+ <=> 2-Oxoglutarate + CO2 + NADPH + H+ (R00267, EC 1.1.1.42). Catalysed by isocitrate dehydrogenase: Idh1, Idh2. Alternatively: Isocitrate + NAD+ <=> 2-Oxoglutarate + CO2 + NADH + H+ (R00709, EC 1.1.1.41). Catalysed by isocitrate dehydrogenase (NAD+): 4933405O20Rikl (100125384), Idh3a (114096), Idh3g (25179), Idh3b (94173).

Further reactions
* 3-Methyl-2-oxobutanoic acid <=> L-Valine. L-Valine + 2-Oxoglutarate <=> 3-Methyl-2-oxobutanoic acid + L-Glutamate (R01214, EC 2.6.1.42). Catalysed by branched-chain amino acid aminotransferase: Bcat1 (29592), Bcat2 (64203).
* (S)-3-Methyl-2-oxopentanoic acid <=> L-Isoleucine. L-Isoleucine + 2-Oxoglutarate <=> (S)-3-Methyl-2-oxopentanoic acid + L-Glutamate (R02199, EC 2.6.1.42). Catalysed by branched-chain amino acid aminotransferase: Bcat1, Bcat2.
* L-Glutamate => N-Acetyl-L-glutamate. Acetyl-CoA + L-Glutamate <=> CoA + N-Acetyl-L-glutamate (R00259, EC 2.3.1.1). Catalysed by N-acetylglutamate synthase: Nags (303563).
* N-Acetylornithine => L-Ornithine. N-Acetylornithine + H2O <=> Acetate + L-Ornithine (R00669, EC 3.5.1.14). Catalysed by aminoacylase: Acy1 (300981).
* 2-Oxoglutarate <=> L-Glutamate. L-Alanine + 2-Oxoglutarate <=> Pyruvate + L-Glutamate (R00258, EC 2.6.1.2). Catalysed by alanine transaminase: Gpt2 (307759), Gpt (81670).
* Links 2-Oxoglutarate + L-Phenylalanine and L-Glutamate + Phenylpyruvate. L-Phenylalanine + 2-Oxoglutarate <=> Phenylpyruvate + L-Glutamate (R00694, EC 2.6.1.1). Catalysed by aspartate aminotransferase, cytoplasmic: Got1 (24401), Got1l1 (306540); aspartate aminotransferase, mitochondrial: Got2 (25721).
* Links 2-Oxoglutarate + L-Tyrosine and L-Glutamate + 3-(4-Hydroxyphenyl)pyruvate. L-Tyrosine + 2-Oxoglutarate <=> 3-(4-Hydroxyphenyl)pyruvate + L-Glutamate (R00734, EC 2.6.1.1). Catalysed by aspartate aminotransferase, cytoplasmic: Got1, Got1l1; aspartate aminotransferase, mitochondrial: Got2.
* 2-Oxoglutarate => Succinyl-CoA. 2-Oxoglutarate + CoA + NAD+ <=> Succinyl-CoA + CO2 + NADH + H+ (R08549, EC 1.2.1.105). Catalysed by 2-oxoglutarate dehydrogenase E1 component: Ogdhl (290566), Ogdh (360975); dihydrolipoyl dehydrogenase: Dld (298942); 2-oxoglutarate dehydrogenase E2 component (dihydrolipoamide succinyltransferase): Dlst (299201).
* 2-Oxoadipate => Glutaryl-CoA. 2-Oxoadipate + CoA + NAD+ <=> Glutaryl-CoA + CO2 + NADH + H+ (R01933, EC 1.2.1.-). Catalysed by dihydrolipoyl dehydrogenase: Dld; 2-oxoglutarate dehydrogenase E2 component (dihydrolipoamide succinyltransferase): Dlst; 2-oxoadipate dehydrogenase E1 component: Dhtkd1 (361272).
* 2-Oxoadipate <=> L-2-Aminoadipate. L-2-Aminoadipate + 2-Oxoglutarate <=> 2-Oxoadipate + L-Glutamate (R01939, EC 2.6.1.39). Catalysed by kynurenine/2-aminoadipate aminotransferase: Aadat (29416).
* Pyruvate => Acetyl-CoA. Pyruvate + CoA + NAD+ <=> Acetyl-CoA + CO2 + NADH + H+ (R00209, EC 1.2.1.104). Catalysed by pyruvate dehydrogenase E1 component subunit alpha: Pdha2 (117098), Pdha1 (29554); pyruvate dehydrogenase E1 component subunit beta: Pdhb (289950); dihydrolipoyl dehydrogenase: Dld; pyruvate dehydrogenase E2 component (dihydrolipoyllysine-residue acetyltransferase): Dlat (81654).
* 3-Methyl-2-oxobutanoic acid => 2-Methylpropanoyl-CoA. 3-Methyl-2-oxobutanoic acid + CoA + NAD+ <=> 2-Methylpropanoyl-CoA + CO2 + NADH + H+ (R01210, EC 1.2.1.25). Catalysed by 2-oxoisovalerate dehydrogenase E1 component subunit alpha: Bckdha (25244); 2-oxoisovalerate dehydrogenase E1 component subunit beta: Bckdhb (29711); dihydrolipoyl dehydrogenase: Dld; 2-oxoisovalerate dehydrogenase E2 component (dihydrolipoyl transacylase): Dbt (29611).
* 2-Oxobutanoate <=> (S)-2-Aminobutanoate. (S)-2-Aminobutanoate + 2-Oxoglutarate <=> 2-Oxobutanoate + L-Glutamate (R10991, EC 2.6.1.42). Catalysed by branched-chain amino acid aminotransferase: Bcat1, Bcat2.
* 2-Oxobutanoate <=> (S)-2-Aminobutanoate. L-Alanine + 2-Oxobutanoate <=> Pyruvate + (S)-2-Aminobutanoate (R10992, EC 2.6.1.44). Catalysed by alanine-glyoxylate transaminase / (R)-3-amino-2-methylpropionate-pyruvate transaminase: Agxt2 (83784).
* (S)-3-Methyl-2-oxopentanoic acid => (S)-2-Methylbutanoyl-CoA. (S)-3-Methyl-2-oxopentanoic acid + CoA + NAD+ <=> (S)-2-Methylbutanoyl-CoA + CO2 + NADH + H+ (R03171, EC 1.2.1.25). Catalysed by 2-oxoisovalerate dehydrogenase E1 component subunit alpha: Bckdha; 2-oxoisovalerate dehydrogenase E1 component subunit beta: Bckdhb; dihydrolipoyl dehydrogenase: Dld; 2-oxoisovalerate dehydrogenase E2 component (dihydrolipoyl transacylase): Dbt.
* Oxaloacetate <=> L-Aspartate. L-Aspartate + 2-Oxoglutarate <=> Oxaloacetate + L-Glutamate (R00355, EC 2.6.1.1). Catalysed by aspartate aminotransferase, cytoplasmic: Got1, Got1l1; aspartate aminotransferase, mitochondrial: Got2.
* 4-Methyl-2-oxopentanoate <=> L-Leucine. L-Leucine + 2-Oxoglutarate <=> 4-Methyl-2-oxopentanoate + L-Glutamate (R01090, EC 2.6.1.42). Catalysed by branched-chain amino acid aminotransferase: Bcat1, Bcat2.
* 4-Methyl-2-oxopentanoate => 3-Methylbutanoyl-CoA. 4-Methyl-2-oxopentanoate + CoA + NAD+ <=> 3-Methylbutanoyl-CoA + CO2 + NADH + H+ (R01651, EC 1.2.1.25). Catalysed by 2-oxoisovalerate dehydrogenase E1 component subunit alpha: Bckdha; 2-oxoisovalerate dehydrogenase E1 component subunit beta: Bckdhb; dihydrolipoyl dehydrogenase: Dld; 2-oxoisovalerate dehydrogenase E2 component (dihydrolipoyl transacylase): Dbt.
* L-Alanine <=> Pyruvate. L-Alanine + Glyoxylate <=> Pyruvate + Glycine (R00369, EC 2.6.1.44). Catalysed by alanine-glyoxylate transaminase / (R)-3-amino-2-methylpropionate-pyruvate transaminase: Agxt2; alanine-glyoxylate transaminase / serine-glyoxylate transaminase / serine-pyruvate transaminase: Agxt (24792).
* Links 2-Oxo-5-methylthiopentanoic acid and Homomethionine. 2-Oxo-5-methylthiopentanoic acid + L-Amino acid <=> Homomethionine + 2-Oxo acid (R08622, EC 2.6.1.-). Catalysed by branched-chain amino acid aminotransferase: Bcat1, Bcat2.
* Links 2-Oxo-6-methylthiohexanoic acid and Dihomomethionine. 2-Oxo-6-methylthiohexanoic acid + L-Amino acid <=> Dihomomethionine + 2-Oxo acid (R08626, EC 2.6.1.-). Catalysed by branched-chain amino acid aminotransferase: Bcat1, Bcat2.

Modules complete in this genome
* Lysine degradation, lysine => saccharopine => acetoacetyl-CoA (M00032)
* Citrate cycle, first carbon oxidation, oxaloacetate => 2-oxoglutarate (M00010)
* Citrate cycle, second carbon oxidation, 2-oxoglutarate => oxaloacetate (M00011)
* Pyruvate oxidation, pyruvate => acetyl-CoA (M00307)
